Protein modification in Homo sapiens
Subsystem of blankName (saracardoso/Metabolic_Models), a genome-scale metabolic model of Homo sapiens. It holds 8 reactions and 205 genes.

- [protein]-omega-N-(ADP-D-ribosyl)-L-arginine + H2O -> [protein]-L-arginine + ADP-ribose in the cytosol. MAR07624 (EC 3.2.2.19), encoded by ADPRH. Closed in the default model.
- [protein]-L-arginine + H2O -> [protein]-L-citrulline + NH4+ in the cytosol. MAR07622 (EC 3.5.3.15), encoded by PADI2 or PADI3 or PADI1 or PADI4 or PADI6. Closed in the default model.
- [protein]-L-citrulline + H2O -> [protein] + citrulline in the cytosol. MAR09735, no gene assigned. Closed in the default model.
- [protein] + asparagine -> [protein]-L-asparagine + H2O in the cytosol. MAR07282, no gene assigned.
- [protein] + arginine -> [protein]-L-arginine + H2O in the cytosol. MAR07621, no gene assigned. Closed in the default model.
- H2O + N(omega)-(ADP-D-ribosyl)-L-arginine -> ADP-ribose + arginine in the cytosol. MAR07626 (EC 3.2.2.19), encoded by ADPRH. Closed in the default model.
- [protein]-L-tyrosine + ATP -> [protein]-tyrosine-phosphate + ADP + H+ in the cytosol. MAR07617 (EC 2.7.10.1, 2.7.10.2, 2.7.12.1, 2.7.12.2), encoded by (ERBB2 and EGFR) or (MAP2K2 and MAP2K1) or (PTK2B and EPHA1 and LCK) or (FLT4 and KDR) or FGR or MATK or DYRK4 or BTK or FYN or CLK1 or INSRR or MUSK or MAP2K3 or EPHA3 or ROS1 or STYK1 or TNK2 or LTK or ERBB3 or MAP2K4 or TIE1 or FGFR2 or FGFR3 or TESK2 or EPHA8 or TXK or MAP2K7 or FGFR1 or EPHA6 or TYRO3 or JAK2 or ABL1 or PTK6 or HCK or BMX or FLT1 or CSK or DYRK1B or TYK2 or JAK3 or MET or EPHB6 or TESK1 or MAP2K6 or FRK or PTK7 or TTK or CLK4 or ITK or PDGFRB or ZAP70 or EPHA4 or TEK or FLT3 or SRMS or DYRK2 or EPHB2 or PDGFRA or EPHA7 or TEC or BLK or MAP2K5 or IGF1R or NTRK3 or LMTK3 or EPHA2 or ABL2 or DYRK3 or EPHA5 or NTRK2 or FER or MERTK or EPHB1 or KIT or DYRK1A or FGFR4 or JAK1 or DDR2 or RYK or MST1R or LMTK2 or SYK or RET or AXL or SPRYD3 or PBK or ROR2 or PTK2 or ALK or INSR or PEAK1 or TNK1 or YES1 or CLK2 or ERBB4 or CLK3 or FES or CSF1R or EPHB3 or EPHA10 or ROR1 or EPHB4 or SRC or NTRK1 or DDR1 or INSL3 or LYN or PRAG1. Closed in the default model.
- [protein]-tyrosine-phosphate + H2O -> [protein]-L-tyrosine + Pi in the cytosol. MAR07618 (EC 3.1.3.48), encoded by PTPRN or PTPRU or EYA2 or PTPN3 or PTPN21 or PTPN18 or PTPN23 or CDC14A or DUSP13B or PTPRH or PTPRC or CDC14B or DUSP12 or SSH1 or PTPN4 or MTMR3 or CDKN3 or CDC25B or EYA1 or PTPRS or PTPRZ1 or DUSP3 or PTPMT1 or PTPN5 or DUSP16 or PTPN6 or PTP4A1 or EYA4 or EPM2A or DUSP22 or DNAJC6 or DUSP1 or DUSP4 or PTPRB or PTPN12 or STYXL1 or DUSP9 or PTPRE or PTPRA or DUSP26 or PTPN22 or DUSP5 or DUSP6 or SSH2 or PTPRF or DUSP10 or ACP1 or PTPN7 or DUSP11 or PTPRG or PTPRJ or DUSP15 or PTPRO or PTPN14 or PTPRK or PTPRR or PTPRD or PTPRN2 or DUSP2 or PTPDC1 or EYA3 or CDC25C or DUSP23 or DUSP19 or PTPN13 or CDC25A or DUSP7 or DUSP18 or PTPN9 or FRMPD2 or SSH3 or PTPRM or PTPN2 or PTPN11 or PTP4A2 or PTP4A3 or DUSP8 or DUSP28 or DUSP29 or DUSP21 or PTPRT or PTPN1 or STYXL2 or CHMP4A or TPTE or DUSP14. Closed in the default model.